One subsystem of Treponema_bryantii_NK4A124_[TrebryNK4A124_FD]-draft (thh32/MiMiC2), a genome-scale metabolic model of Treponema bryantii NK4A124: 22 reactions and 7 genes.

reaction | equation | compartment | EC | gene rule | PMID
2-phospho-D-glycerate hydro-lyase (phosphoenolpyruvate-forming) | 2-Phospho-D-glycerate <-> H2O + Phosphoenolpyruvate | cytosol | 4.2.1.11 | scaffold00012_70350_69061 | -
ATP:D-fructose-6-phosphate 1-phosphotransferase | ATP + D-fructose-6-phosphate -> H+ + ADP + D-fructose-1,6-bisphosphate | cytosol | 2.7.1.11 | scaffold00013_56455_55448 or scaffold00018_40955_39648 | -
CTP:D-fructose-6-phosphate 1-phosphotransferase | CTP + D-fructose-6-phosphate -> H+ + D-fructose-1,6-bisphosphate + CDP | cytosol | 2.7.1.11 | scaffold00013_56455_55448 or scaffold00018_40955_39648 | -
UTP:D-fructose-6-phosphate 1-phosphotransferase | UTP + D-fructose-6-phosphate -> H+ + D-fructose-1,6-bisphosphate + UDP | cytosol | 2.7.1.11 | scaffold00013_56455_55448 or scaffold00018_40955_39648 | -
ITP:D-fructose-6-phosphate 1-phosphotransferase | ITP + D-fructose-6-phosphate -> H+ + IDP + D-fructose-1,6-bisphosphate | cytosol | 2.7.1.11 | scaffold00013_56455_55448 or scaffold00018_40955_39648 | -
D-Glyceraldehyde-3-phosphate:NAD+ oxidoreductase(phosphorylating) | Phosphate + NAD + Glyceraldehyde3-phosphate <-> H+ + NADH + 1,3-Bisphospho-D-glycerate | cytosol | 1.2.1.12 | scaffold00002_255047_256060 | -
ATP:3-phospho-D-glycerate 1-phosphotransferase | ATP + 3-Phosphoglycerate <-> ADP + 1,3-Bisphospho-D-glycerate | cytosol | 2.7.2.3 | scaffold00002_264645_265892 | -
2,3-bisphospho-D-glycerate 2-phosphohydrolase | H2O + DPG -> 2 H+ + Phosphate + 3-Phosphoglycerate | cytosol | 5.4.2.11, 3.1.3.13 | scaffold00012_67780_67037 | -
2-Phospho-D-glycerate 2,3-phosphomutase | 2-Phospho-D-glycerate <-> 3-Phosphoglycerate | cytosol | 5.4.2.12 | scaffold00012_67780_67037 or scaffold00017_17117_18718 | -
ATP:Sedoheptulose 7-phosphate 1-phosphotransferase | ATP + Sedoheptulose7-phosphate -> H+ + ADP + Sedoheptulose 1,7-bisphosphate | cytosol | 2.7.1.11 | scaffold00013_56455_55448 or scaffold00018_40955_39648 | -
CTP:Sedoheptulose 7-phosphate 1-phosphotransferase | CTP + Sedoheptulose7-phosphate -> H+ + CDP + Sedoheptulose 1,7-bisphosphate | cytosol | 2.7.1.11 | scaffold00013_56455_55448 or scaffold00018_40955_39648 | -
UTP:Sedoheptulose 7-phosphate 1-phosphotransferase | UTP + Sedoheptulose7-phosphate -> H+ + UDP + Sedoheptulose 1,7-bisphosphate | cytosol | 2.7.1.11 | scaffold00013_56455_55448 or scaffold00018_40955_39648 | -
ITP:Sedoheptulose 7-phosphate 1-phosphotransferase | ITP + Sedoheptulose7-phosphate -> H+ + IDP + Sedoheptulose 1,7-bisphosphate | cytosol | 2.7.1.11 | scaffold00013_56455_55448 or scaffold00018_40955_39648 | -
ATP:D-tagatose-6-phosphate 1-phosphotransferase | ATP + D-Tagatose 6-phosphate -> H+ + ADP + D-Tagatose 1,6-biphosphate | cytosol | 2.7.1.11 | scaffold00013_56455_55448 or scaffold00018_40955_39648 | -
CTP:D-Tagatose 6-phosphate 1-phosphotransferase | CTP + D-Tagatose 6-phosphate -> H+ + CDP + D-Tagatose 1,6-biphosphate | cytosol | 2.7.1.11 | scaffold00013_56455_55448 or scaffold00018_40955_39648 | -
UTP:D-Tagatose 6-phosphate 1-phosphotransferase | UTP + D-Tagatose 6-phosphate -> H+ + UDP + D-Tagatose 1,6-biphosphate | cytosol | 2.7.1.11 | scaffold00013_56455_55448 or scaffold00018_40955_39648 | -
ITP:D-Tagatose 6-phosphate 1-phosphotransferase | ITP + D-Tagatose 6-phosphate -> H+ + IDP + D-Tagatose 1,6-biphosphate | cytosol | 2.7.1.11 | scaffold00013_56455_55448 or scaffold00018_40955_39648 | -
3-Phospho-D-erythronate hydro-lyase | 3-Phospho-D-erythronate <-> H2O + Phosphoenol-4-deoxy-3-tetrulosonate | cytosol | 4.2.1.11 | scaffold00012_70350_69061 | -
CTP:D-fructose-6-phosphate 1-phosphotransferase | CTP + 6-O-phosphonato-beta-D-fructofuranose -> H+ + CDP + 1,6-di-O-phosphonato-beta-D-fructofuranose | cytosol | 2.7.1.11 | scaffold00013_56455_55448 or scaffold00018_40955_39648 | -
UTP:D-fructose-6-phosphate 1-phosphotransferase | UTP + 6-O-phosphonato-beta-D-fructofuranose -> H+ + UDP + 1,6-di-O-phosphonato-beta-D-fructofuranose | cytosol | 2.7.1.11 | scaffold00013_56455_55448 or scaffold00018_40955_39648 | -
ITP:D-fructose-6-phosphate 1-phosphotransferase | ITP + 6-O-phosphonato-beta-D-fructofuranose -> H+ + IDP + 1,6-di-O-phosphonato-beta-D-fructofuranose | cytosol | 2.7.1.11 | scaffold00013_56455_55448 or scaffold00018_40955_39648 | -
ATP:D-fructose-6-phosphate 1-phosphotransferase | ATP + 6-O-phosphonato-beta-D-fructofuranose -> H+ + ADP + 1,6-di-O-phosphonato-beta-D-fructofuranose | cytosol | 2.7.1.11 | scaffold00013_56455_55448 or scaffold00018_40955_39648 | -

Genes: scaffold00012_70350_69061, scaffold00013_56455_55448, scaffold00018_40955_39648, scaffold00002_255047_256060, scaffold00002_264645_265892, scaffold00012_67780_67037, scaffold00017_17117_18718

Subsystem: glycolysis II (from fructose 6-phosphate)